Lactobacillus rhamnosus strain AMC010 (Tjmoutinho/Lactobacillus), a genome-scale metabolic model of Lacticaseibacillus rhamnosus: subsystems with one or two reactions
The model file names no subsystems; reactions are grouped by the subsystem or pathway that their identifiers have in BiGG, VMH, KEGG or MetaCyc, so a group may be only a fragment of its pathway.

Limonene and pinene degradation
1. trans-2-Methyl-5-isopropylhexa-2,5-dienal dehydrogenase (rxn04271_c), EC 1.2.1.-
   H2O + NAD + trans-2-Methyl-5-isopropylhexa-2,5-dienal ⇌ NADH + 2 H+ + trans-2-Methyl-5-isopropylhexa-2,5-dienoic acid  (cytosol)
   Genes: 47715_._246_._peg_._2963
2. cis-2-Methyl-5-isopropylhexa-2,5-dienal dehydrogenase (rxn04270_c), EC 1.2.1.-
   H2O + NAD + cis-2-Methyl-5-isopropylhexa-2,5-dienal ⇌ NADH + 2 H+ + cis-2-Methyl-5-isopropylhexa-2,5-dienoic acid  (cytosol)
   Genes: 47715_._246_._peg_._2963

S-adenosyl-L-methionine cycle I
1. S-ribosylhomocysteine lyase (rxn05958_c), EC 4.4.1.21
   S-Ribosylhomocysteine → Homocysteine + 4-5-dihydroxy-2-3-pentanedione  (cytosol)
   Genes: 47715_._246_._peg_._1115

superpathway of purines degradation in plants
1. Guanosine aminohydrolase (rxn01547_c), EC 3.5.4.15
   H2O + H+ + Guanosine ⇌ NH3 + Xanthosine  (cytosol)
   Genes: 47715_._246_._peg_._351

glycerol-3-phosphate to cytochrome bo oxidase electron transfer
1. sn-glycerol 3-phosphate:ubiquinone-8 oxidoreductase (rxn08556_c), EC 1.1.5.3, 1.1.99.5
   Glycerol-3-phosphate + Ubiquinone-8 → Glycerone-phosphate + Ubiquinol-8  (cytosol)
   Genes: 47715_._246_._peg_._3592 or 47715_._246_._peg_._3593
2. anaerobic glycerol-3-phosphate dehydrogenase (rxn08558_c), EC 1.1.5.3, 1.1.99.5
   Glycerol-3-phosphate + 2-Demethylmenaquinone 8 ⇌ Glycerone-phosphate + 2-Demethylmenaquinol 8  (cytosol)
   Genes: 47715_._246_._peg_._3592 or 47715_._246_._peg_._3593

superpathway of (Kdo)2-lipid A biosynthesis
1. D-arabinose-5-phosphate aldose-ketose-isomerase (rxn01117_c), EC 5.3.1.13
   D-Arabinose5-phosphate ⇌ D-Ribulose5-phosphate  (cytosol)
   Genes: 47715_._246_._peg_._3156

(aminomethyl)phosphonate degradation
1. diphosphate phosphohydrolase (rxn00001_c), EC 3.6.1.1
   H2O + PPi → 2 Phosphate + H+  (cytosol)
   Genes: 47715_._246_._peg_._336

beta-Alanine metabolism
1. N-Acetyl-beta-alanine amidohydrolase (rxn00658_c), EC 3.5.1.21
   H2O + N-Acetyl-beta-alanine ⇌ Acetate + beta-Alanine  (cytosol)
   Genes: 47715_._246_._peg_._1805 or 47715_._246_._peg_._2779
2. beta-alanyl-CoA ammonia-lyase (acryloyl-CoA-forming) (rxn02182_c), EC 4.3.1.6
   beta-Alanyl-CoA ⇌ NH3 + Acrylyl-CoA  (cytosol)
   Genes: 47715_._246_._peg_._2524

Phosphonate and phosphinate metabolism
1. CTP:ethanolamine-phosphate cytidylyltransferase (rxn02961_c), EC 2.7.7.14
   CTP + Ciliatine ⇌ PPi + H+ + CMPciliatine  (cytosol)
   Genes: 47715_._246_._peg_._130

2-deoxy-D-glucose 6-phosphate degradation
1. 2-deoxy-D-gluconate 3-dehydrogenase (rxn02842_c), EC 1.1.1.125
   NAD + 2-Deoxy-D-gluconate ⇌ NADH + H+ + 3-Dehydro-2-deoxy-D-gluconate  (cytosol)
   Genes: 47715_._246_._peg_._3157

pyruvate fermentation to opines
1. N-(D-1-carboxyethyl)-beta-alanine:NAD+ oxidoreductase (beta-alanine-forming) (rxn00655_c), EC 1.5.1.26
   H2O + NAD + beta-Alanopine ⇌ NADH + Pyruvate + H+ + beta-Alanine  (cytosol)
   Genes: 47715_._246_._peg_._896

Fatty Acid Degradation
1. Acetyl-CoA:acetyl-CoA C-acetyltransferase (rxn00178_c), EC 2.3.1.9
   2 Acetyl-CoA ⇌ CoA + Acetoacetyl-CoA  (cytosol)
   Genes: 47715_._246_._peg_._1777 or 47715_._246_._peg_._1777
2. primary_alcohol:NAD+ oxidoreductase (rxn05871_c), EC 1.1.1.1, 1.1.1.71
   NAD + 1-Alcohol ⇌ NADH + H+ + RCHO  (cytosol)
   Genes: 47715_._246_._peg_._1122 or 47715_._246_._peg_._3138 or 47715_._246_._peg_._3519

Steroid biosynthesis
1. rxn07312 (rxn07312_c), EC 2.1.1.41
   S-Adenosyl-L-methionine + Cycloartenol ⇌ S-Adenosyl-homocysteine + H+ + 24-Methylenecycloartanol  (cytosol)
   Genes: 47715_._246_._peg_._895
2. S-Adenosyl-L-methionine:zymosterol C-methyltransferase (rxn03063_c), EC 2.1.1.41
   S-Adenosyl-L-methionine + Zymosterol ⇌ S-Adenosyl-homocysteine + H+ + Fecosterol  (cytosol)
   Genes: 47715_._246_._peg_._895

fructan biosynthesis
1. sucrose:sucrose 1'-beta-D-fructosyltransferase (rxn00012_c), EC 2.4.1.99
   2 Sucrose ⇌ D-Glucose + 1F-beta-D-Fructosylsucrose  (cytosol)
   Genes: 47715_._246_._peg_._1802 or 47715_._246_._peg_._2459

glycerol degradation I
1. glycerol transport in/out via diffusion reversible (rxn05581_c)
   Glycerol [cytosol] ⇌ Glycerol [extracellular]
   Genes: 47715_._246_._peg_._2087 or 47715_._246_._peg_._3041 or 47715_._246_._peg_._3559 or 47715_._246_._peg_._3591

citrate lyase activation
1. ATP:3'-dephospho-CoA 5-triphosphoribosyltransferase (rxn09320_c), EC 2.4.2.52, 2.7.8.25
   ATP + Dephospho-CoA ⇌ Adenine + 2'-(5''-triphosphoribosyl)-3'-dephospho-CoA  (cytosol)
   Genes: 47715_._246_._peg_._407

Clavulanic acid biosynthesis
1. rxn03762 (rxn03762_c), EC 2.5.1.66
   L-Arginine + Glyceraldehyde3-phosphate ⇌ Phosphate + H+ + L-N2-(2-Carboxyethyl)arginine  (cytosol)
   Genes: 47715_._246_._peg_._1607

Aminobenzoate degradation
1. Acylamide aminohydrolase (rxn03869_c), EC 3.5.1.4
   H2O + Benzamide → NH3 + Benzoate  (cytosol)
   Genes: 47715_._246_._peg_._2738

Synthesis and degradation of ketone bodies
1. acetyl-CoA:acetoacetyl-CoA C-acetyltransferase (thioester-hydrolysing, carboxymethyl-forming) (rxn01454_c), EC 2.3.3.10, 4.1.3.5
   H2O + Acetyl-CoA + Acetoacetyl-CoA → CoA + H+ + HMG-CoA  (cytosol)
   Genes: 47715_._246_._peg_._1775

Arachidonic acid metabolism
1. Glutathione: 15-HPETE oxidoreductase (rxn04841_c), EC 1.11.1.9
   2 GSH + 15(S)-HPETE ⇌ H2O + Oxidized glutathione + 15(S)-HETE  (cytosol)
   Genes: 47715_._246_._peg_._2202
2. Glutathione: 5-HPETE oxidoreductase (rxn04840_c), EC 1.11.1.9
   2 GSH + 5(S)-HPETE ⇌ H2O + Oxidized glutathione + 5-HETE  (cytosol)
   Genes: 47715_._246_._peg_._2202

Ether lipid metabolism
1. rxn07261 (rxn07261_c), EC 2.7.8.1
   CMP + 2 H+ + Plasmenylethanolamine ⇌ CDPethanolamine + 1-Alkenyl-2-acylglycerol  (cytosol)
   Genes: 47715_._246_._peg_._528
2. CDPethanolamine:1-alkyl-2-acylglycerol ethanolaminephosphotransferase (rxn07100_c), EC 2.7.8.1
   CDPethanolamine + 1-Alkyl-2-acylglycerol ⇌ CMP + 2 H+ + 1-Alkyl-2-acylglycerophosphoethanolamine  (cytosol)
   Genes: 47715_._246_._peg_._528

Lipoic acid metabolism
1. ATP:lipoate adenylyltransferase (rxn07584_c), EC 2.7.7.63
   ATP + Lipoate ⇌ PPi + Lipoyl-AMP  (cytosol)
   Genes: 47715_._246_._peg_._234

succinoglycan biosynthesis
1. UDP galactose:undecaprenyl-phosphate galactose phosphotransferase (rxn01119_c), EC 2.7.8.6
   UDP-galactose + Undecaprenylphosphate ⇌ UMP + alpha-D-Galactosyl-diphosphoundecaprenol  (cytosol)
   Genes: 47715_._246_._peg_._1426 or 47715_._246_._peg_._2853 or 47715_._246_._peg_._2902

Selenocompound metabolism
1. selenophosphate:L-seryl-tRNASec selenium transferase (rxn09244_c), EC 2.9.1.1
   H+ + Selenophosphate + L-Seryl-tRNA(Sec) ⇌ Phosphate + L-Selenocysteinyl-tRNA(Sec)  (cytosol)
   Genes: 47715_._246_._peg_._137 or 47715_._246_._peg_._2301

Polycyclic aromatic hydrocarbon degradation
1. rxn03921 (rxn03921_c), EC 1.2.1.-
   H2O + NAD + 1-Hydroxy-2-naphthaldehyde ⇌ NADH + 2 H+ + 1-Hydroxy-2-naphthoate  (cytosol)
   Genes: 47715_._246_._peg_._2963
2. 2-formylbenzoate:NAD+ oxidoreductase (rxn03915_c), EC 1.2.1.78
   H2O + NAD + o-Formylbenzoic acid ⇌ NADH + 2 H+ + Phthalate  (cytosol)
   Genes: 47715_._246_._peg_._2963

Lysine degradation
1. 6-Amino-2-oxohexanoate cyclation (rxn02916_c)
   2-Oxo-6-aminocaproate → H2O + H+ + delta1-Piperideine-2-carboxylate  (cytosol)
2. N2-(D-1-carboxylethyl)-L-lysine:NADP+ oxidoreductase (L-lysine-forming) (rxn00314_c), EC 1.5.1.16
   H2O + NADP + Lysopine ⇌ NADPH + Pyruvate + L-Lysine + H+  (cytosol)
   Genes: 47715_._246_._peg_._1806

Flavone and flavonol biosynthesis
1. S-Adenosyl-L-methionine:5,7,4'-trihydroxyflavone 4'-O-methyltransferase (rxn02548_c), EC 2.1.1.75
   S-Adenosyl-L-methionine + Apigenin ⇌ S-Adenosyl-homocysteine + H+ + Acacetin  (cytosol)
   Genes: 47715_._246_._peg_._624 or 47715_._246_._peg_._625

rubber biosynthesis
1. Farnesyl diphosphate:Isopentenyl diphosphate farnesyl cistransferase (rxn03843_c), EC 2.5.1.-
   Isopentenyldiphosphate + Farnesyldiphosphate → PPi + H+ + trans,trans,cis-Geranylgeranyl diphosphate  (cytosol)
   Genes: 47715_._246_._peg_._12

Nitrogen metabolism
1. nitrite:NADP+ oxidoreductase (rxn00572_c), EC 1.7.1.2, 1.7.1.3
   H2O + NADP + Nitrite ⇌ NADPH + H+ + Nitrate  (cytosol)
   Genes: 47715_._246_._peg_._2222 or 47715_._246_._peg_._2223

sophoraflavanone G biosynthesis
1. dimethylallyl-diphosphate:leachianone-G 2''-dimethylallyltransferase (rxn14090_c), EC 2.5.1.71
   DMAPP + Leachianone G ⇌ PPi + H+ + Sophoraflavanone G  (cytosol)
   Genes: 47715_._246_._peg_._96

glycerol degradation V
1. Phosphoenolpyruvate:glycerone phosphotransferase (rxn00745_c), EC 2.7.1.121
   Phosphoenolpyruvate + Glycerone ⇌ Pyruvate + Glycerone-phosphate  (cytosol)
   Genes: 47715_._246_._peg_._946 or 47715_._246_._peg_._946 or 47715_._246_._peg_._947 or (47715_._246_._peg_._948 or 47715_._246_._peg_._949)

heterolactic fermentation
1. rxn11040 (rxn11040_c), EC 1.1.1.343, 1.1.1.44
   NAD + 6-Phospho-D-gluconate ⇌ NADH + CO2 + D-Ribulose5-phosphate  (cytosol)
   Genes: 47715_._246_._peg_._124 or 47715_._246_._peg_._1909 or 47715_._246_._peg_._1910

ATP biosynthesis
1. F(1)-ATPase (rxn10042_c), EC 3.6.3.14, 7.1.2.2
   ADP [cytosol] + Phosphate [cytosol] + 4 H+ [extracellular] ⇌ H2O [cytosol] + ATP [cytosol] + 3 H+ [cytosol]
   Genes: 47715_._246_._peg_._412 and 47715_._246_._peg_._413 and 47715_._246_._peg_._414 and 47715_._246_._peg_._416 and 47715_._246_._peg_._417

D-Alanine metabolism
1. alanine racemase (rxn00283_c), EC 5.1.1.1
   L-Alanine ⇌ D-Alanine  (cytosol)
   Genes: 47715_._246_._peg_._1597 or 47715_._246_._peg_._1890
2. D-AlanineD-Alanine ligase (ADP-forming) (rxn00851_c), EC 6.3.2.4
   ATP + 2 D-Alanine → ADP + Phosphate + H+ + Ala-Ala  (cytosol)

Lipopolysaccharide biosynthesis
1. CTP:3-deoxy-D-manno-octulosonate cytidylyltransferase (rxn02405_c), EC 2.7.7.38
   CTP + KDO → PPi + H+ + CMP-KDO  (cytosol)
   Genes: 47715_._246_._peg_._11

superpathway of methylglyoxal degradation
1. D-lactate dehydrogenase (rxn08783_c), EC 1.1.-.-, 1.1.2.4, 1.1.5.-
   D-Lactate + Ubiquinone-8 → Pyruvate + Ubiquinol-8  (cytosol)
   Genes: 47715_._246_._peg_._1927 or 47715_._246_._peg_._3490 or 47715_._246_._peg_._750

aerobic respiration I (cytochrome c)
1. dihydronicotinamide adenine dinucleotide-coenzyme Q reductase (rxn08975_c), EC 1.6.5.2, 1.6.5.3, 1.6.5.9
   NADH + H+ + Ubiquinone-8 → NAD + Ubiquinol-8  (cytosol)
   Genes: 47715_._246_._peg_._1613

dibenzothiophene desulfurization
1. 2'-hydroxybiphenyl-2-sulfinate sulfohydrolase (rxn05060_c), EC 3.13.1.3
   H2O + 2'-Hydroxybiphenyl-2-sulfinate ⇌ Sulfite + 2-Biphenylol  (cytosol)
   Genes: 47715_._246_._peg_._2593 or 47715_._246_._peg_._2594 or 47715_._246_._peg_._2595 or 47715_._246_._peg_._3141

lactose degradation II
1. 3-Ketolactose galactohydrolase (rxn03273_c), EC 3.2.1.23
   H2O + 3-Ketolactose ⇌ beta-D-Glucose + 3-Keto-beta-D-galactose  (cytosol)
   Genes: 47715_._246_._peg_._2780

Carotenoid biosynthesis
1. violaxanthin-neoxanthin isomerase (epoxide-opening) (rxn04757_c), EC 5.3.99.9
   Violaxanthin ⇌ Neoxanthin  (cytosol)
   Genes: 47715_._246_._peg_._1189 or 47715_._246_._peg_._665
2. violaxanthin-neoxanthin isomerase (epoxide-opening) (rxn04760_c), EC 5.3.99.9
   9'-cis-Neoxanthin ⇌ 9-cis-Violaxanthin  (cytosol)
   Genes: 47715_._246_._peg_._1189 or 47715_._246_._peg_._665

Cyanoamino acid metabolism
1. (Z)-phenylacetaldehyde-oxime hydro-lyase (rxn07454_c), EC 4.99.1.7
   (Z)-Phenylacetaldehyde oxime ⇌ H2O + Benzyl cyanide  (cytosol)
   Genes: 47715_._246_._peg_._1597

ophiobolin F biosynthesis
1. geranylgeranyl-diphosphate:isopentenyl-diphosphate transtransferase (rxn05287_c), EC 2.5.1.81
   Isopentenyldiphosphate + Geranylgeranyl diphosphate → PPi + H+ + pendp  (cytosol)
   Genes: (47715_._246_._peg_._1464 or 47715_._246_._peg_._1465 or 47715_._246_._peg_._2029) or 47715_._246_._peg_._2030

Metabolism of xenobiotics by cytochrome P450
1. Trichloroethanol:NAD+ oxidoreductase (rxn04908_c), EC 1.1.1.1
   NADH + H+ + Chloral hydrate ⇌ H2O + NAD + Trichloroethanol  (cytosol)
   Genes: 47715_._246_._peg_._1122 or 47715_._246_._peg_._3138 or 47715_._246_._peg_._3519

Glycosphingolipid biosynthesis - ganglio series
1. CMP-N-acetylneuraminate:alpha-N-acetylneuraminyl-2,3-beta-D-galactoside alpha-2,8-N-acetylneuraminyltransferase (rxn06735_c), EC 2.4.99.8
   CMP-N-acetylneuraminate + GM3 ⇌ CMP + H+ + GD3  (cytosol)
   Genes: 47715_._246_._peg_._73
2. D-Galactosyl-N-acetyl-D-galactosaminyl-(N-acetylneuraminyl)-D- galactosyl-D-glucosylceramide galactohydrolase (rxn11612_c), EC 3.2.1.23
   H2O + GM1 ⇌ Galactose + GM2  (cytosol)
   Genes: 47715_._246_._peg_._2780

Benzoate degradation
1. 4-Carboxymuconolactone carboxy-lyase (rxn02483_c), EC 4.1.1.44
   H+ + 4-Carboxymuconolactone → CO2 + 3-oxoadipate-enol-lactone  (cytosol)
   Genes: 47715_._246_._peg_._470 or 47715_._246_._peg_._471
2. 4-hydroxybenzoate,NADPH:oxygen oxidoreductase (1-hydroxylating, decarboxylating) (rxn00963_c), EC 1.14.13.64
   H2O + NADP + CO2 + Quinol → NADPH + O2 + 2 H+ + 4-Hydroxybenzoate  (cytosol)

long-chain fatty acid activation
1. acyl-coenzyme A ligase (rxn09449_c), EC 6.2.1.3
   ATP + CoA + ocdca → PPi + AMP + H+ + strcoa  (cytosol)
   Genes: 47715_._246_._peg_._1293
2. acyl-coenzyme A ligase (rxn05736_c), EC 6.2.1.3
   ATP + CoA + Myristic acid → PPi + AMP + H+ + Myristoyl-CoA  (cytosol)
   Genes: 47715_._246_._peg_._1293

vicianin bioactivation
1. rxn02604 (rxn02604_c), EC 3.2.1.119
   Mandelonitrile + Vicianose ⇌ H2O + (R)-Vicianin  (cytosol)
   Genes: 47715_._246_._peg_._2610 or 47715_._246_._peg_._2633 or 47715_._246_._peg_._3167

L-lysine biosynthesis V
1. rxn04658 (rxn04658_c), EC 1.2.1.-
   NADPH + H+ + N2-Acetyl-L-aminoadipyl-delta-phosphate → NADP + Phosphate + N2-Acetyl-L-aminoadipate semialdehyde  (cytosol)
   Genes: 47715_._246_._peg_._2963

superpathway of cytosolic glycolysis (plants), pyruvate dehydrogenase and TCA cycle
1. 2-Oxoglutarate dehydrogenase complex (rxn08094_c), EC 1.2.1.M9, 1.2.4.2, 1.8.1.4
   NAD + CoA + 2-Oxoglutarate ⇌ NADH + CO2 + Succinyl-CoA  (cytosol)
   Genes: 47715_._246_._peg_._971

Drug metabolism - other enzymes
1. 5-fluorouridine monophosphate:diphosphate phospho-alpha-D-ribosyl-transferase (rxn11759_c), EC 2.4.2.10
   PRPP + 5-FU ⇌ PPi + 5-Fluorouridine monophosphate  (cytosol)
   Genes: 47715_._246_._peg_._214
2. 5'-deoxy-5-fluorocytidine aminohydrolase (rxn11749_c), EC 3.5.4.5
   H2O + H+ + 5'-Deoxy-5-fluorocytidine ⇌ NH3 + Doxifluridine  (cytosol)
   Genes: 47715_._246_._peg_._76

Styrene degradation
1. AMID5 (rxn03839_c), EC 3.5.1.4
   H2O + Acrylamide → NH3 + Acrylate  (cytosol)
   Genes: 47715_._246_._peg_._2738

C5-Branched dibasic acid metabolism
1. methyloxaloacetate carboxy-lyase (2-oxobutanoate-forming) (rxn00736_c), EC 4.1.1.3
   CO2 + 2-Oxobutyrate ⇌ H+ + Methyloxaloacetate  (cytosol)
   Genes: 47715_._246_._peg_._258 or 47715_._246_._peg_._259

Tyrosine metabolism
1. 4-Hydroxyphenylpyruvate:oxygen oxidoreductase (decarboxylating) (rxn00033_c), EC 1.2.3.13
   O2 + 2 p-hydroxyphenylpyruvate ⇌ 2 CO2 + 2 4-Hydroxyphenylacetate  (cytosol)
   Genes: 47715_._246_._peg_._1772 or 47715_._246_._peg_._1773 or 47715_._246_._peg_._673
2. 3,4-Dihydroxyphenylethyleneglycol:NAD+ oxidoreductase (rxn03333_c), EC 1.1.1.1
   NAD + 3,4-Dihydroxyphenylethyleneglycol ⇌ NADH + H+ + 3,4-Dihydroxymandelaldehyde  (cytosol)
   Genes: 47715_._246_._peg_._1122 or 47715_._246_._peg_._3138 or 47715_._246_._peg_._3519

sedoheptulose bisphosphate bypass
1. ATP:Sedoheptulose 7-phosphate 1-phosphotransferase (rxn01343_c), EC 2.7.1.11
   ATP + Sedoheptulose7-phosphate ⇌ ADP + H+ + Sedoheptulose 1,7-bisphosphate  (cytosol)
   Genes: 47715_._246_._peg_._870 or 47715_._246_._peg_._461

pentose phosphate pathway (oxidative branch) I
1. D-glucose-6-phosphate:NADP+ 1-oxidoreductase (rxn00604_c), EC 1.1.1.363, 1.1.1.49
   NADP + D-glucose-6-phosphate ⇌ NADPH + H+ + 6-phospho-D-glucono-1-5-lactone  (cytosol)
   Genes: 47715_._246_._peg_._1124

2'-deoxymugineic acid phytosiderophore biosynthesis
1. S-adenosyl-L-methionine:S-adenosyl-L-methionine 3-amino-3-carboxypropyltransferase (rxn00055_c), EC 2.5.1.43
   3 S-Adenosyl-L-methionine ⇌ 4 H+ + 3 5-Methylthioadenosine + Nicotianamine  (cytosol)
   Genes: 47715_._246_._peg_._3257

superpathway of pentose and pentitol degradation
1. D-Arabinonate hydro-lyase (rxn02172_c), EC 4.2.1.5
   D-Arabinonate ⇌ H2O + 2-Dehydro-3-deoxy-D-xylonate  (cytosol)
   Genes: 47715_._246_._peg_._943

glycine betaine biosynthesis IV (from glycine)
1. S-adenosyl-L-methionine:N,N-dimethylglycine N-methyltransferase (rxn05011_c), EC 2.1.1.-, 2.1.1.157, 2.1.1.161
   S-Adenosyl-homocysteine + H+ + BET → S-Adenosyl-L-methionine + Dimethylglycine  (cytosol)
2. S-adenosyl-L-methionine:sarcosine N-methyltransferase (rxn05010_c), EC 2.1.1.-, 2.1.1.156, 2.1.1.157
   S-Adenosyl-homocysteine + H+ + Dimethylglycine → S-Adenosyl-L-methionine + Sarcosine  (cytosol)

superpathway of chorismate metabolism
1. 1,4-dihydroxy-2-naphthoate octaprenyltransferase (rxn08333_c), EC 2.5.1.74
   1-4-Dihydroxy-2-naphthoate + Farnesylfarnesylgeraniol → CO2 + PPi + 2-Demethylmenaquinol 8  (cytosol)
2. S-adenosylmethione:2-demthylmenaquinole methyltransferase (menaquinone 8) (rxn08130_c), EC 2.1.1.163
   S-Adenosyl-L-methionine + 2-Demethylmenaquinol 8 → S-Adenosyl-homocysteine + H+ + Menaquinol 8  (cytosol)

enterobacterial common antigen biosynthesis
1. UDP-N-acetyl-D-glucosamine:undecaprenyl-phosphate N-acetyl-D-glucosamine phosphotransferase (rxn08040_c), EC 2.7.8.33
   UDP-N-acetylglucosamine + Undecaprenylphosphate → UMP + Undecaprenyl diphospho N-acetyl-glucosamine  (cytosol)

L-isoleucine degradation I
1. (S)-3-methyl-2-oxopentanoate:NAD+ 2-oxidoreductase (CoA-methylbutanoylating) (rxn02269_c), EC 1.2.1.-, 1.2.1.25
   NAD + CoA + 3MOP → NADH + CO2 + 2-Methylbutyryl-CoA  (cytosol)

poly(ribitol phosphate) wall teichoic acid biosynthesis I (B. subtilis)
1. UDP-N-acetyl-D-mannosamine:N-acetyl-beta-D-glucosaminyldiphosphoundecaprenol beta-1,4-N-acetylmannosaminyltransferase (rxn03852_c), EC 2.4.1.187
   UDP-N-acetyl-D-mannosamine + Undecaprenyl diphospho N-acetyl-glucosamine → UDP + N-Acetyl-beta-D-mannosaminyl-1,4-N-acetyl-D- glucosaminyldiphosphoundecaprenol  (cytosol)

L-leucine degradation I
1. 4-methyl-2-oxopentanoate:NAD+ oxidoreductase (CoA-mehtylpropanoylating) (rxn01207_c), EC 1.2.1.25
   NAD + CoA + 4MOP → NADH + CO2 + Isovaleryl-CoA  (cytosol)